One subsystem of A test model (korem-lab/pymgpipe), a genome-scale metabolic model of Escherichia coli str. K-12 substr. MG1655: 16 reactions and 8 genes.
The model file names no subsystems; reactions are grouped by the subsystem or pathway that their identifiers have in BiGG, VMH, KEGG or MetaCyc, so a group may be only a fragment of its pathway.

- Ammonium + ATP + L-Glutamate => ADP + L-Glutamine + H+ + Phosphate in the c__TaxaA. glutamine synthetase, encoded by glnA [b3870] or puuA [b1297].
- L-Glutamine + H2O => L-Glutamate + Ammonium in the c__TaxaA. glutaminase, encoded by glsA [b0485] or pabB [b1812] or glsB [b1524].
- L-Glutamate + H2O + NADP+ <=> 2-Oxoglutarate + H+ + NADPH + Ammonium in the c__TaxaA. glutamate dehydrogenase (NADP), encoded by gdhA [b1761].
- 2-Oxoglutarate + L-Glutamine + H+ + NADPH => 2 L-Glutamate + NADP+ in the c__TaxaA. glutamate synthase (NADPH), encoded by gltB [b3212] and gltD [b3213].
- Ammonium + ATP + L-Glutamate => ADP + L-Glutamine + H+ + Phosphate in the c__TaxaB. glutamine synthetase, encoded by glnA [b3870] or puuA [b1297].
- L-Glutamine + H2O => L-Glutamate + Ammonium in the c__TaxaB. glutaminase, encoded by glsA [b0485] or pabB [b1812] or glsB [b1524].
- L-Glutamate + H2O + NADP+ <=> 2-Oxoglutarate + H+ + NADPH + Ammonium in the c__TaxaB. glutamate dehydrogenase (NADP), encoded by gdhA [b1761].
- 2-Oxoglutarate + L-Glutamine + H+ + NADPH => 2 L-Glutamate + NADP+ in the c__TaxaB. glutamate synthase (NADPH), encoded by gltB [b3212] and gltD [b3213].
- Ammonium + ATP + L-Glutamate => ADP + L-Glutamine + H+ + Phosphate in the c__TaxaC. glutamine synthetase, encoded by glnA [b3870] or puuA [b1297].
- L-Glutamine + H2O => L-Glutamate + Ammonium in the c__TaxaC. glutaminase, encoded by glsA [b0485] or pabB [b1812] or glsB [b1524].
- L-Glutamate + H2O + NADP+ <=> 2-Oxoglutarate + H+ + NADPH + Ammonium in the c__TaxaC. glutamate dehydrogenase (NADP), encoded by gdhA [b1761].
- 2-Oxoglutarate + L-Glutamine + H+ + NADPH => 2 L-Glutamate + NADP+ in the c__TaxaC. glutamate synthase (NADPH), encoded by gltB [b3212] and gltD [b3213].
- Ammonium + ATP + L-Glutamate => ADP + L-Glutamine + H+ + Phosphate in the c__TaxaD. glutamine synthetase, encoded by glnA [b3870] or puuA [b1297].
- L-Glutamine + H2O => L-Glutamate + Ammonium in the c__TaxaD. glutaminase, encoded by glsA [b0485] or pabB [b1812] or glsB [b1524].
- L-Glutamate + H2O + NADP+ <=> 2-Oxoglutarate + H+ + NADPH + Ammonium in the c__TaxaD. glutamate dehydrogenase (NADP), encoded by gdhA [b1761].
- 2-Oxoglutarate + L-Glutamine + H+ + NADPH => 2 L-Glutamate + NADP+ in the c__TaxaD. glutamate synthase (NADPH), encoded by gltB [b3212] and gltD [b3213].

Genes: glnA, puuA, gdhA, glsA, pabB, glsB, gltB, gltD

Subsystem: Glutamate metabolism